Glycerophospholipid metabolism in Sutterella wadsworthensis 3_1_45B (part 2 of 2)
Subsystem of AGORA 1.03 Sutterella wadsworthensis 3_1_45B, a genome-scale metabolic model of Sutterella wadsworthensis 3_1_45B. It holds 165 reactions and 17 genes.

84. anteisopentadecanoyl-1-acylglycerol-3-phosphate O-acyltransferase
   1-anteisopentadecanoyl-sn-glycerol 3-phosphate (12-methyl-tetradecanoyl, anteiso-C15) + fa4coa,Anteiso-C15:0 CoA Anteisopentadecanoyl-CoA → Coenzyme A + proton + 1,2-dianteisopentadecanoyl-sn-glycerol 3-phosphate (12-methyl-tetradecanoyl, anteiso-C15)  (cytosol)
   Genes: 742821.3.peg.438 or 742821.3.peg.506

85. anteisopentadecanoyl-phosphatidate cytidylyltransferase
   CTP + proton + 1,2-dianteisopentadecanoyl-sn-glycerol 3-phosphate (12-methyl-tetradecanoyl, anteiso-C15) → CDP-1,2-dianteisopentadecanoylglycerol (12-methyl-tetradecanoyl, anteiso-C15) + Diphosphate  (cytosol)
   Genes: 742821.3.peg.505 or 742821.3.peg.592

86. anteisopentadecanoyl-CDPdiacylglycerol-serine O-phosphatidyltransferase
   CDP-1,2-dianteisopentadecanoylglycerol (12-methyl-tetradecanoyl, anteiso-C15) + L-serine → CMP + proton + Phosphatidylserine (12-methyl-tetradecanoyl, anteiso-C15)  (cytosol)
   Genes: 742821.3.peg.2071

87. anteisopentadecanoyl-phosphatidylserine decarboxylase
   proton + Phosphatidylserine (12-methyl-tetradecanoyl, anteiso-C15) → carbon dioxide + Phosphatidylethanolamine (12-methyl-tetradecanoyl, anteiso-C15)  (cytosol)
   Genes: 742821.3.peg.2069

88. anteisoheptadecanoyl-1-acylglycerol-3-phosphate O-acyltransferase
   1-anteisoheptadecanoyl-sn-glycerol 3-phosphate (14-methyl-hexadecanoyl, anteiso-C17) + fa12coa,Anteiso-C17:0 CoA Anteisoheptadecanoyl-CoA → Coenzyme A + 1,2-dianteisoheptadecanoyl-sn-glycerol 3-phosphate (14-methyl-hexadecanoyl, anteiso-C17)  (cytosol)
   Genes: 742821.3.peg.438 or 742821.3.peg.506

89. anteisoheptadecanoyl-phosphatidate cytidylyltransferase
   CTP + proton + 1,2-dianteisoheptadecanoyl-sn-glycerol 3-phosphate (14-methyl-hexadecanoyl, anteiso-C17) → CDP-1,2-dianteisoheptadecanoylglycerol (14-methyl-hexadecanoyl, anteiso-C17) + Diphosphate  (cytosol)
   Genes: 742821.3.peg.505 or 742821.3.peg.592

90. anteisoheptadecanoyl-CDPdiacylglycerol-serine O-phosphatidyltransferase
   CDP-1,2-dianteisoheptadecanoylglycerol (14-methyl-hexadecanoyl, anteiso-C17) + L-serine → CMP + proton + Phosphatidylserine (14-methyl-hexadecanoyl, anteiso-C17)  (cytosol)
   Genes: 742821.3.peg.2071

91. anteisoheptadecanoyl-phosphatidylserine decarboxylase
   proton + Phosphatidylserine (14-methyl-hexadecanoyl, anteiso-C17) → carbon dioxide + Phosphatidylethanolamine (14-methyl-hexadecanoyl, anteiso-C17)  (cytosol)
   Genes: 742821.3.peg.2069

92. CDP-diacylglycerol synthetase (n-C12:0), EC 2.7.7.41
   CTP + proton + 1,2-didodecanoyl-sn-glycerol 3-phosphate → CDP-1,2-didodecanoylglycerol + Diphosphate  (cytosol)
   Genes: 742821.3.peg.505 or 742821.3.peg.592

93. Phosphatidylserine syntase (n-C12:0), EC 2.7.8.8
   CDP-1,2-didodecanoylglycerol + L-serine → CMP + proton + phosphatidylserine (didodecanoyl, n-C12:0)  (cytosol)
   Genes: 742821.3.peg.2071

94. Phosphatidylserine decarboxylase (n-C12:0), EC 4.1.1.65
   proton + phosphatidylserine (didodecanoyl, n-C12:0) → carbon dioxide + phosphatidylethanolamine (didodecanoyl, n-C12:0)  (cytosol)
   Genes: 742821.3.peg.2069

95. 1-tetradecanoyl-sn-glycerol 3-phosphate O-acyltransferase (n-C14:0), EC 2.3.1.51
   1-tetradecanoyl-sn-glycerol 3-phosphate + Myristoyl-ACP (n-C14:0ACP) → acyl carrier protein + 1,2-ditetradecanoyl-sn-glycerol 3-phosphate  (cytosol)
   Genes: 742821.3.peg.438 or 742821.3.peg.506

96. 1-tetradec-7-enoyl-sn-glycerol 3-phosphate O-acyltransferase (n-C14:1), EC 2.3.1.51
   1-tetradec-7-enoyl-sn-glycerol 3-phosphate + cis-tetradec-7-enoyl-[acyl-carrier protein] (n-C14:1) → acyl carrier protein + 1,2-ditetradec-7-enoyl-sn-glycerol 3-phosphate  (cytosol)
   Genes: 742821.3.peg.438 or 742821.3.peg.506

97. CDP-diacylglycerol synthetase (n-C14:1), EC 2.7.7.41
   CTP + proton + 1,2-ditetradec-7-enoyl-sn-glycerol 3-phosphate → CDP-1,2-ditetradec-7-enoylglycerol + Diphosphate  (cytosol)
   Genes: 742821.3.peg.505 or 742821.3.peg.592

98. Phosphatidylserine syntase (n-C14:1)
   CDP-1,2-ditetradec-7-enoylglycerol + L-serine → CMP + proton + phosphatidylserine (ditetradec-7-enoyl, n-C14:1)  (cytosol)
   Genes: 742821.3.peg.2071

99. Phosphatidylserine decarboxylase (n-C14:1)
   proton + phosphatidylserine (ditetradec-7-enoyl, n-C14:1) → carbon dioxide + phosphatidylethanolamine (ditetradec-7-enoyl, n-C14:1)  (cytosol)
   Genes: 742821.3.peg.2069

100. 1-hexadecanoyl-sn-glycerol 3-phosphate O-acyltransferase (n-C16:0), EC 2.3.1.51
   1-hexadecanoyl-sn-glycerol 3-phosphate + Palmitoyl-ACP (n-C16:0ACP) → acyl carrier protein + 1,2-dihexadecanoyl-sn-glycerol 3-phosphate  (cytosol)
   Genes: 742821.3.peg.438 or 742821.3.peg.506

101. 1-hexadec-7-enoyl-sn-glycerol 3-phosphate O-acyltransferase (n-C16:1), EC 2.3.1.51
   1-hexadec-9-enoyl-sn-glycerol 3-phosphate + cis-hexadec-9-enoyl-[acyl-carrier protein] (n-C16:1) → acyl carrier protein + 1,2-dihexadec-9-enoyl-sn-glycerol 3-phosphate  (cytosol)
   Genes: 742821.3.peg.438 or 742821.3.peg.506

102. CDP-diacylglycerol synthetase (n-C16:1), EC 2.7.7.41
   CTP + proton + 1,2-dihexadec-9-enoyl-sn-glycerol 3-phosphate → CDP-1,2-dihexadec-9-enoylglycerol + Diphosphate  (cytosol)
   Genes: 742821.3.peg.505 or 742821.3.peg.592

103. Phosphatidylserine syntase (n-C16:1), EC 2.7.8.8
   CDP-1,2-dihexadec-9-enoylglycerol + L-serine → CMP + proton + phosphatidylserine (dihexadec-9-enoyl, n-C16:1)  (cytosol)
   Genes: 742821.3.peg.2071

104. Phosphatidylserine decarboxylase (n-C16:1), EC 4.1.1.65
   proton + phosphatidylserine (dihexadec-9-enoyl, n-C16:1) → carbon dioxide + phosphatidylethanolamine (dihexadec-9enoyl, n-C16:1)  (cytosol)
   Genes: 742821.3.peg.2069

105. 1-octadecanoyl-sn-glycerol 3-phosphate O-acyltransferase (n-C18:0), EC 2.3.1.51
   1-octadecanoyl-sn-glycerol 3-phosphate + Octadecanoyl-ACP (n-C18:0ACP) → acyl carrier protein + 1,2-dioctadecanoyl-sn-glycerol 3-phosphate  (cytosol)
   Genes: 742821.3.peg.438 or 742821.3.peg.506

106. 1-octadec-7-enoyl-sn-glycerol 3-phosphate O-acyltransferase (n-C18:1), EC 2.3.1.51
   1-octadec-11-enoyl-sn-glycerol 3-phosphate + cis-octadec-11-enoyl-[acyl-carrier protein] (n-C18:1) → acyl carrier protein + 1,2-dioctadec-11-enoyl-sn-glycerol 3-phosphate  (cytosol)
   Genes: 742821.3.peg.438 or 742821.3.peg.506

107. CDP-diacylglycerol synthetase (n-C18:1), EC 2.7.7.41
   CTP + proton + 1,2-dioctadec-11-enoyl-sn-glycerol 3-phosphate → CDP-1,2-dioctadec-11-enoylglycerol + Diphosphate  (cytosol)
   Genes: 742821.3.peg.505 or 742821.3.peg.592

108. Phosphatidylserine syntase (n-C18:1), EC 2.7.8.8
   CDP-1,2-dioctadec-11-enoylglycerol + L-serine → CMP + proton + phosphatidylserine (dioctadec-11-enoyl, n-C18:1)  (cytosol)
   Genes: 742821.3.peg.2071

109. Phosphatidylserine decarboxylase (n-C18:1), EC 4.1.1.65
   proton + phosphatidylserine (dioctadec-11-enoyl, n-C18:1) → carbon dioxide + phosphatidylethanolamine (dioctadec-11-enoyl, n-C18:1)  (cytosol)
   Genes: 742821.3.peg.2069

110. apolipoprotein N acyl transferase
   Acetyl-CoA + Water + 2,3,4,5-Tetrahydrodipicolinate ⇌ N Acetyl L 2 amino 6 oxopimelate + Coenzyme A  (cytosol)
   Genes: 742821.3.peg.147

111. diacylglycerol kinase (n-C12:0)
   1,2-Diacyl-sn-glycerol (didodecanoyl, n-C12:0) + ATP → ADP + proton + 1,2-didodecanoyl-sn-glycerol 3-phosphate  (cytosol)
   Genes: 742821.3.peg.2220

112. diacylglycerol kinase (n-C14:0)
   1,2-Diacyl-sn-glycerol (ditetradecanoyl, n-C14:0) + ATP → ADP + proton + 1,2-ditetradecanoyl-sn-glycerol 3-phosphate  (cytosol)
   Genes: 742821.3.peg.2220

113. diacylglycerol kinase (n-C14:1)
   1,2-Diacyl-sn-glycerol (ditetradec-7-enoyl, n-C14:1) + ATP → ADP + proton + 1,2-ditetradec-7-enoyl-sn-glycerol 3-phosphate  (cytosol)
   Genes: 742821.3.peg.2220

114. diacylglycerol kinase (n-C16:0), EC 2.7.1.107
   1,2-Diacyl-sn-glycerol (dihexadecanoyl, n-C16:0) + ATP → ADP + proton + 1,2-dihexadecanoyl-sn-glycerol 3-phosphate  (cytosol)
   Genes: 742821.3.peg.2220

115. diacylglycerol kinase (n-C16:1)
   1,2-Diacyl-sn-glycerol (dihexadec-9-enoyl, n-C16:1) + ATP → ADP + proton + 1,2-dihexadec-9-enoyl-sn-glycerol 3-phosphate  (cytosol)
   Genes: 742821.3.peg.2220

116. diacylglycerol kinase (n-C18:0)
   1,2-Diacyl-sn-glycerol (dioctadecanoyl, n-C18:0) + ATP → ADP + proton + 1,2-dioctadecanoyl-sn-glycerol 3-phosphate  (cytosol)
   Genes: 742821.3.peg.2220

117. diacylglycerol kinase (n-C18:1)
   1,2-Diacyl-sn-glycerol (dioctadec-11-enoyl, n-C18:1) + ATP → ADP + proton + 1,2-dioctadec-11-enoyl-sn-glycerol 3-phosphate  (cytosol)
   Genes: 742821.3.peg.2220

118. anteisoheptadecanoyl-Diacylglycerol kinase
   1,2-Dianteisoheptadecanoyl-sn-glycerol + ATP → ADP + proton + 1,2-dianteisoheptadecanoyl-sn-glycerol 3-phosphate (14-methyl-hexadecanoyl, anteiso-C17)  (cytosol)
   Genes: 742821.3.peg.2220

119. anteisopentadecanoyl-Diacylglycerol kinase
   1,2-Dianteisopentadecanoyl-sn-glycerol + ATP → ADP + proton + 1,2-dianteisopentadecanoyl-sn-glycerol 3-phosphate (12-methyl-tetradecanoyl, anteiso-C15)  (cytosol)
   Genes: 742821.3.peg.2220

120. isoheptadecanoyl-Diacylglycerol kinase
   1,2-Diisoheptadecanoyl-sn-glycerol + ATP → ADP + proton + 1,2-diisoheptadecanoyl-sn-glycerol 3-phosphate (15-methyl-hexadecanoyl, iso-C17)  (cytosol)
   Genes: 742821.3.peg.2220

121. isohexadecanoyl-Diacylglycerol kinase
   1,2-Diisohexadecanoyl-sn-glycerol + ATP → ADP + proton + 1,2-diisohexadecanoyl-sn-glycerol 3-phosphate (14-methyl-pentadecanoyl, iso-C16)  (cytosol)
   Genes: 742821.3.peg.2220

122. isopentadecanoyl-Diacylglycerol kinase
   1,2-Diisopentadecanoyl-sn-glycerol + ATP → ADP + proton + 1,2-diisopentadecanoyl-sn-glycerol 3-phosphate (13-methyl-tetradecanoyl, iso-C15)  (cytosol)
   Genes: 742821.3.peg.2220

123. isotetradecanoyl-Diacylglycerol kinase
   1,2-Diisotetradecanoyl-sn-glycerol + ATP → ADP + proton + 1,2-diisotetradecanoyl-sn-glycerol 3-phosphate (12-methyl-tridecanoyl, iso-C14)  (cytosol)
   Genes: 742821.3.peg.2220

124. Lysophospholipase L1 (2-acylglycerophosphotidate, n-C12:0)
   1-acyl-sn-glycerol 3-phosphate(2-) + Water → laurate + Glycerol 3-phosphate + proton  (cytosol)
   Genes: 742821.3.peg.563

125. Lysophospholipase L1 (2-acylglycerophosphotidate, n-C14:0)
   1-tetradecanoyl-sn-glycerol 3-phosphate + Water → Glycerol 3-phosphate + proton + tetradecanoate (n-C14:0)  (cytosol)
   Genes: 742821.3.peg.563

126. Lysophospholipase L1 (2-acylglycerophosphotidate, n-C14:1)
   1-tetradec-7-enoyl-sn-glycerol 3-phosphate + Water → Glycerol 3-phosphate + proton + tetradecenoate (n-C14:1)  (cytosol)
   Genes: 742821.3.peg.563

127. Lysophospholipase L1 (2-acylglycerophosphotidate, n-C16:0)
   1-hexadecanoyl-sn-glycerol 3-phosphate + Water → Glycerol 3-phosphate + proton + Hexadecanoate (n-C16:0)  (cytosol)
   Genes: 742821.3.peg.563

128. Lysophospholipase L1 (2-acylglycerophosphotidate, n-C16:1)
   1-hexadec-9-enoyl-sn-glycerol 3-phosphate + Water → Glycerol 3-phosphate + proton + Hexadecenoate (n-C16:1)  (cytosol)
   Genes: 742821.3.peg.563

129. Lysophospholipase L1 (2-acylglycerophosphotidate, n-C18:0)
   1-octadecanoyl-sn-glycerol 3-phosphate + Water → Glycerol 3-phosphate + proton + octadecanoate (n-C18:0)  (cytosol)
   Genes: 742821.3.peg.563

130. Lysophospholipase L1 (2-acylglycerophosphotidate, n-C18:1)
   1-octadec-11-enoyl-sn-glycerol 3-phosphate + Water → Glycerol 3-phosphate + proton + octadecenoate (n-C18:1)  (cytosol)
   Genes: 742821.3.peg.563

131. Lysophospholipase L1 (2-acylglycerophosphoethanolamine, n-C12:0)
   1-Acyl-sn-glycero-3-phosphoethanolamine (n-C12:0) + Water → laurate + sn-Glycero-3-phosphoethanolamine + proton  (cytosol)
   Genes: 742821.3.peg.563

132. Lysophospholipase L1 (2-acylglycerophosphoethanolamine, n-C14:0)
   1-Acyl-sn-glycero-3-phosphoethanolamine (n-C14:0) + Water → sn-Glycero-3-phosphoethanolamine + proton + tetradecanoate (n-C14:0)  (cytosol)
   Genes: 742821.3.peg.563

133. Lysophospholipase L1 (2-acylglycerophosphoethanolamine, n-C14:1)
   1-Acyl-sn-glycero-3-phosphoethanolamine (n-C14:1) + Water → sn-Glycero-3-phosphoethanolamine + proton + tetradecenoate (n-C14:1)  (cytosol)
   Genes: 742821.3.peg.563

134. Lysophospholipase L1 (2-acylglycerophosphoethanolamine, n-C16:0)
   1-Acyl-sn-glycero-3-phosphoethanolamine (n-C16:0) + Water → sn-Glycero-3-phosphoethanolamine + proton + Hexadecanoate (n-C16:0)  (cytosol)
   Genes: 742821.3.peg.563

135. Lysophospholipase L1 (2-acylglycerophosphoethanolamine, n-C16:1)
   1-Acyl-sn-glycero-3-phosphoethanolamine (n-C16:1) + Water → sn-Glycero-3-phosphoethanolamine + proton + Hexadecenoate (n-C16:1)  (cytosol)
   Genes: 742821.3.peg.563

136. Lysophospholipase L1 (2-acylglycerophosphoethanolamine, n-C18:0)
   1-Acyl-sn-glycero-3-phosphoethanolamine (n-C18:0) + Water → sn-Glycero-3-phosphoethanolamine + proton + octadecanoate (n-C18:0)  (cytosol)
   Genes: 742821.3.peg.563

137. Lysophospholipase L1 (2-acylglycerophosphoethanolamine, n-C18:1)
   1-Acyl-sn-glycero-3-phosphoethanolamine (n-C18:1) + Water → sn-Glycero-3-phosphoethanolamine + proton + octadecenoate (n-C18:1)  (cytosol)
   Genes: 742821.3.peg.563

138. Lysophospholipase L1 (2-acylglycerophosphoglycerol, n-C12:0)
   1-Acyl-sn-glycero-3-phosphoglycerol (n-C12:0) + Water → laurate + Glycerophosphoglycerol + proton  (cytosol)
   Genes: 742821.3.peg.563

139. Lysophospholipase L1 (2-acylglycerophosphoglycerol, n-C14:0)
   1-Acyl-sn-glycero-3-phosphoglycerol (n-C14:0) + Water → Glycerophosphoglycerol + proton + tetradecanoate (n-C14:0)  (cytosol)
   Genes: 742821.3.peg.563

140. Lysophospholipase L1 (2-acylglycerophosphoglycerol, n-C14:1)
   1-Acyl-sn-glycero-3-phosphoglycerol (n-C14:1) + Water → Glycerophosphoglycerol + proton + tetradecenoate (n-C14:1)  (cytosol)
   Genes: 742821.3.peg.563

141. Lysophospholipase L1 (2-acylglycerophosphoglycerol, n-C16:0)
   1-Acyl-sn-glycero-3-phosphoglycerol (n-C16:0) + Water → Glycerophosphoglycerol + proton + Hexadecanoate (n-C16:0)  (cytosol)
   Genes: 742821.3.peg.563

142. Lysophospholipase L1 (2-acylglycerophosphoglycerol, n-C16:1)
   1-Acyl-sn-glycero-3-phosphoglycerol (n-C16:1) + Water → Glycerophosphoglycerol + proton + Hexadecenoate (n-C16:1)  (cytosol)
   Genes: 742821.3.peg.563

143. Lysophospholipase L1 (2-acylglycerophosphoglycerol, n-C18:0)
   1-Acyl-sn-glycero-3-phosphoglycerol (n-C18:0) + Water → Glycerophosphoglycerol + proton + octadecanoate (n-C18:0)  (cytosol)
   Genes: 742821.3.peg.563

144. Lysophospholipase L1 (2-acylglycerophosphoglycerol, n-C18:1)
   1-Acyl-sn-glycero-3-phosphoglycerol (n-C18:1) + Water → Glycerophosphoglycerol + proton + octadecenoate (n-C18:1)  (cytosol)
   Genes: 742821.3.peg.563

145. Lysophospholipase L2 (2-acylglycerophosphotidate, n-C12:0), EC 3.1.1.5
   2-dodecanoyl-sn-glycerol 3-phosphate + Water → laurate + Glycerol 3-phosphate + 2 proton  (cytosol)
   Genes: 742821.3.peg.563

146. Lysophospholipase L2 (2-acylglycerophosphotidate, n-C14:0), EC 3.1.1.5
   2-tetradecanoyl-sn-glycerol 3-phosphate + Water → Glycerol 3-phosphate + 2 proton + tetradecanoate (n-C14:0)  (cytosol)
   Genes: 742821.3.peg.563

147. Lysophospholipase L2 (2-acylglycerophosphotidate, n-C14:1), EC 3.1.1.5
   2-tetradec-7-enoyl-sn-glycerol 3-phosphate + Water → Glycerol 3-phosphate + 2 proton + tetradecenoate (n-C14:1)  (cytosol)
   Genes: 742821.3.peg.563

148. Lysophospholipase L2 (2-acylglycerophosphotidate, n-C16:0), EC 3.1.1.5
   2-hexadecanoyl-sn-glycerol 3-phosphate + Water → Glycerol 3-phosphate + 2 proton + Hexadecanoate (n-C16:0)  (cytosol)
   Genes: 742821.3.peg.563

149. Lysophospholipase L2 (2-acylglycerophosphotidate, n-C16:1)
   2-hexadec-9-enoyl-sn-glycerol 3-phosphate + Water → Glycerol 3-phosphate + 2 proton + Hexadecenoate (n-C16:1)  (cytosol)
   Genes: 742821.3.peg.563

150. Lysophospholipase L2 (2-acylglycerophosphotidate, n-C18:0), EC 3.1.1.5
   2-octadecanoyl-sn-glycerol 3-phosphate + Water → Glycerol 3-phosphate + 2 proton + octadecanoate (n-C18:0)  (cytosol)
   Genes: 742821.3.peg.563

151. Lysophospholipase L2 (2-acylglycerophosphotidate, n-C18:1)
   2-octadec-11-enoyl-sn-glycerol 3-phosphate + Water → Glycerol 3-phosphate + 2 proton + octadecenoate (n-C18:1)  (cytosol)
   Genes: 742821.3.peg.563

152. Lysophospholipase L2 (2-acylglycerophosphoethanolamine, n-C12:0)
   2-Acyl-sn-glycero-3-phosphoethanolamine (n-C12:0) + Water → laurate + sn-Glycero-3-phosphoethanolamine + proton  (cytosol)
   Genes: 742821.3.peg.563

153. Lysophospholipase L2 (2-acylglycerophosphoethanolamine, n-C14:0)
   2-Acyl-sn-glycero-3-phosphoethanolamine (n-C14:0) + Water → sn-Glycero-3-phosphoethanolamine + proton + tetradecanoate (n-C14:0)  (cytosol)
   Genes: 742821.3.peg.563

154. Lysophospholipase L2 (2-acylglycerophosphoethanolamine, n-C14:1)
   2-Acyl-sn-glycero-3-phosphoethanolamine (n-C14:1) + Water → sn-Glycero-3-phosphoethanolamine + proton + tetradecenoate (n-C14:1)  (cytosol)
   Genes: 742821.3.peg.563

155. Lysophospholipase L2 (2-acylglycerophosphoethanolamine, n-C16:0), EC 3.1.1.5
   2-Acyl-sn-glycero-3-phosphoethanolamine (n-C16:0) + Water → sn-Glycero-3-phosphoethanolamine + proton + Hexadecanoate (n-C16:0)  (cytosol)
   Genes: 742821.3.peg.563

156. Lysophospholipase L2 (2-acylglycerophosphoethanolamine, n-C16:1)
   2-Acyl-sn-glycero-3-phosphoethanolamine (n-C16:1) + Water → sn-Glycero-3-phosphoethanolamine + proton + Hexadecenoate (n-C16:1)  (cytosol)
   Genes: 742821.3.peg.563

157. Lysophospholipase L2 (2-acylglycerophosphoethanolamine, n-C18:0), EC 3.1.1.5
   2-Acyl-sn-glycero-3-phosphoethanolamine (n-C18:0) + Water → sn-Glycero-3-phosphoethanolamine + proton + octadecanoate (n-C18:0)  (cytosol)
   Genes: 742821.3.peg.563

158. Lysophospholipase L2 (2-acylglycerophosphoethanolamine, n-C18:1)
   2-Acyl-sn-glycero-3-phosphoethanolamine (n-C18:1) + Water → sn-Glycero-3-phosphoethanolamine + proton + octadecenoate (n-C18:1)  (cytosol)
   Genes: 742821.3.peg.563

159. Lysophospholipase L2 (2-acylglycerophosphoglycerol, n-C12:0)
   2-Acyl-sn-glycero-3-phosphoglycerol (n-C12:0) + Water → laurate + Glycerophosphoglycerol + proton  (cytosol)
   Genes: 742821.3.peg.563

160. Lysophospholipase L2 (2-acylglycerophosphoglycerol, n-C14:0)
   2-Acyl-sn-glycero-3-phosphoglycerol (n-C14:0) + Water → Glycerophosphoglycerol + proton + tetradecanoate (n-C14:0)  (cytosol)
   Genes: 742821.3.peg.563

161. Lysophospholipase L2 (2-acylglycerophosphoglycerol, n-C14:1)
   2-Acyl-sn-glycero-3-phosphoglycerol (n-C14:1) + Water → Glycerophosphoglycerol + proton + tetradecenoate (n-C14:1)  (cytosol)
   Genes: 742821.3.peg.563

162. Lysophospholipase L2 (2-acylglycerophosphoglycerol, n-C16:0)
   2-Acyl-sn-glycero-3-phosphoglycerol (n-C16:0) + Water → Glycerophosphoglycerol + proton + Hexadecanoate (n-C16:0)  (cytosol)
   Genes: 742821.3.peg.563

163. Lysophospholipase L2 (2-acylglycerophosphoglycerol, n-C16:1)
   2-Acyl-sn-glycero-3-phosphoglycerol (n-C16:1) + Water → Glycerophosphoglycerol + proton + Hexadecenoate (n-C16:1)  (cytosol)
   Genes: 742821.3.peg.563

164. Lysophospholipase L2 (2-acylglycerophosphoglycerol, n-C18:0)
   2-Acyl-sn-glycero-3-phosphoglycerol (n-C18:0) + Water → Glycerophosphoglycerol + proton + octadecanoate (n-C18:0)  (cytosol)
   Genes: 742821.3.peg.563

165. Lysophospholipase L2 (2-acylglycerophosphoglycerol, n-C18:1)
   2-Acyl-sn-glycero-3-phosphoglycerol (n-C18:1) + Water → Glycerophosphoglycerol + proton + octadecenoate (n-C18:1)  (cytosol)
   Genes: 742821.3.peg.563